A KEGG organism pathway
Organism: Lactobacillus acidophilus NCFM (Prokaryotes > Bacteria > Bacilli > Lactobacillus)
The steps and any description are KEGG's general ones. This genome's genes are matched to them by orthology.

## Reaction sequence 1 (genes listed for only part of it)
Step 1: CO2 + D-Ribulose 1,5-bisphosphate => 3-Phospho-D-glycerate. Reaction R00024. No gene is listed for this step.
Step 2: 3-Phospho-D-glycerate => 3-Phospho-D-glyceroyl phosphate. ATP + 3-Phospho-D-glycerate <=> ADP + 3-Phospho-D-glyceroyl phosphate (R01512, EC 2.7.2.3). Catalysed by phosphoglycerate kinase: LBA0699.
Step 3: 3-Phospho-D-glyceroyl phosphate => D-Glyceraldehyde 3-phosphate. D-Glyceraldehyde 3-phosphate + Orthophosphate + NAD+ <=> 3-Phospho-D-glyceroyl phosphate + NADH + H+ (R01061, EC 1.2.1.12). Catalysed by glyceraldehyde 3-phosphate dehydrogenase (phosphorylating): LBA0698.
Step 4: D-Glyceraldehyde 3-phosphate <=> Glycerone phosphate (R01015, EC 5.3.1.1). Catalysed by triosephosphate isomerase (TIM): LBA0700.
Step 5: D-Glyceraldehyde 3-phosphate + Glycerone phosphate => D-Fructose 1,6-bisphosphate. D-Fructose 1,6-bisphosphate <=> Glycerone phosphate + D-Glyceraldehyde 3-phosphate (R01068, EC 4.1.2.13). Catalysed by fructose-bisphosphate aldolase, class II: fbaA (LBA1599).
Step 6: D-Fructose 1,6-bisphosphate => D-Fructose 6-phosphate. Reaction R00762. No gene is listed for this step.
Step 7: D-Fructose 6-phosphate + D-Glyceraldehyde 3-phosphate <=> D-Erythrose 4-phosphate + D-Xylulose 5-phosphate (R01067, EC 2.2.1.1). Catalysed by transketolase: LBA1490, LBA1489.
Step 8: D-Erythrose 4-phosphate + Glycerone phosphate => Sedoheptulose 1,7-bisphosphate. Sedoheptulose 1,7-bisphosphate <=> Glycerone phosphate + D-Erythrose 4-phosphate (R01829, EC 4.1.2.13). Catalysed by fructose-bisphosphate aldolase, class II: fbaA.
Step 9: From the product of step 7: D-Erythrose 4-phosphate + D-Fructose 6-phosphate => Sedoheptulose 7-phosphate + D-Glyceraldehyde 3-phosphate. Reaction R08575. No gene is listed for this step.
Step 10: From the product of step 8: Sedoheptulose 1,7-bisphosphate => Sedoheptulose 7-phosphate. Reaction R01845. No gene is listed for this step.
Step 11: Sedoheptulose 7-phosphate + D-Glyceraldehyde 3-phosphate <=> D-Ribose 5-phosphate + D-Xylulose 5-phosphate (R01641, EC 2.2.1.1). Catalysed by transketolase: LBA1490, LBA1489.
Step 12: D-Ribose 5-phosphate <=> D-Ribulose 5-phosphate (R01056, EC 5.3.1.6). Catalysed by ribose 5-phosphate isomerase A: rpiA (LBA0588), LBA1174.
Step 13: From the product of step 11: D-Xylulose 5-phosphate => D-Ribulose 5-phosphate. D-Ribulose 5-phosphate <=> D-Xylulose 5-phosphate (R01529, EC 5.1.3.1). Catalysed by ribulose-phosphate 3-epimerase: LBA1315.
Step 14: D-Ribulose 5-phosphate => D-Ribulose 1,5-bisphosphate. Reaction R01523. No gene is listed for this step.

## Reaction sequence 2 (genes listed for only part of it)
Step 1: Phosphoenolpyruvate => Oxaloacetate. Orthophosphate + Oxaloacetate <=> H2O + Phosphoenolpyruvate + CO2 (R00345, EC 4.1.1.31). Catalysed by phosphoenolpyruvate carboxylase: LBA1092.
Step 2: Oxaloacetate <=> L-Aspartate. Reaction R00355. No gene is listed for this step.
Step 3: L-Aspartate <=> Oxaloacetate. Reaction R00355. No gene is listed for this step.
Step 4: Oxaloacetate => Phosphoenolpyruvate. ATP + Oxaloacetate <=> ADP + Phosphoenolpyruvate + CO2 (R00341, EC 4.1.1.49). Catalysed by phosphoenolpyruvate carboxykinase (ATP): LBA0466.

The pathway described above: Carbon fixation in photosynthetic organisms - Lactobacillus acidophilus NCFM
KEGG pathway lac00710
Class: Metabolism > Energy metabolism
